Citrate Lyase Activation (SMP0484303)

Organism: Bacteroides xylanisolvens XB1A
Category: Metabolite Pathway / Metabolic
Propagated by homology from SMP0002087

Summary
The citrate lyase activation starts with a 3-dephospho-CoA reacting with ATP and a hydrogen ion through a triphosphoribosyl-dephospho-CoA synthase resulting in a adenine and a 2'-(5'-triphospho-alpha-D-ribosyl)-3'-dephospho-CoA. The latter compound in turn reacts with with a citrate lyase acyl-carrier protein through a apo-citrate lyase phosphoribosyl-dephospho-CoA transferase resulting in the release of a pyrophosphate and a hydrogen ion and a holo citrate lyase acyl-carrier protein.This protein complex can either react with a hydrogen ion and a acetate resulting in the release of a water and an acetyl-holo citrate lyase acyl-carrier protein. The holo acyl-carrier protein creacts with an ATP and an acetate through a citrate lyase synthase resulting in the release of an AMP, a pyrophosphate and an acetyl-holo citrate lyase acyl-ccarrier protein. The holo citrate lyase acyl-carrier protein can also interact with an S-acetyl phosphopantethiene resulting in the release of a 4-phosphopantethiene and an acetyl-holo citrate lyase acyl-carrier protein.